One subsystem of EMBL GEMs Nocardia soli Y48, a genome-scale metabolic model of Nocardia soli Y48: 3 reactions and 5 genes.
The model file names no subsystems; reactions are grouped by the subsystem or pathway that their identifiers have in BiGG, VMH, KEGG or MetaCyc, so a group may be only a fragment of its pathway.

- H+ + Nicotinamide adenine dinucleotide phosphate - reduced + Succinic semialdehyde <-> Gamma-hydroxybutyrate + Nicotinamide adenine dinucleotide phosphate in the cytosol. Gamma-hydroxybutyrate dehydrogenase (NADPH) (EC 1.1.1.-, 1.1.1.), encoded by WP_071926363.1.
- Butanoyl-CoA <-> Isobutyryl-CoA in the cytosol. Isobutyryl-CoA mutase (EC 5.4.99.13), encoded by WP_071928802.1 and WP_071928803.1.
- Myo-Inositol + Nicotinamide adenine dinucleotide -> H+ + Nicotinamide adenine dinucleotide - reduced + 2-Inosose in the cytosol. Inositol 2-dehydrogenase (EC 1.1.1.18), encoded by WP_071930308.1 or WP_084759694.1.

Genes: WP_071926363.1, WP_071928802.1, WP_071928803.1, WP_071930308.1, WP_084759694.1

Subsystem: Central Metabolism